Biosynthesis of ansamycins in Jannaschia sp. (strain CCS1)
Subsystem of Path2Models BMID000000141848, a genome-scale metabolic model of Jannaschia sp. (strain CCS1). It holds 1 reaction and 1 gene.
The model assigns no subsystems; reactions are grouped by the KEGG pathway of their KEGG reaction, so a group may be only a fragment of its pathway. Arrows are two-way because the pipeline did not curate directions.

reaction | equation | compartment | EC | gene rule | PMID
sedoheptulose-7-phosphate:D-glyceraldehyde-3-phosphate glycolaldehydetransferase | sedoheptulose 7-phosphate(2-) + 1-deoxy-1-imino-D-erythrose 4-phosphate ⇌ 3-amino-3-deoxy-D-fructose 6-phosphate + D-ribose 5-phosphate | intracellular | 2.2.1.-, 2.2.1.1 | Jann_1700 | -